Cardiolipin Biosynthesis CL(20:1(11Z)/18:2(9Z,12Z)/18:1(11Z)/18:1(9Z)) (SMP0079760, PW080776)

Organism: Bos taurus
Category: Metabolic

Description:
Cardiolipin (CL) is an important component of the inner mitochondrial membrane where it constitutes about 20% of the total lipid composition. It is essential for the optimal function of numerous enzymes that are involved in mitochondrial energy metabolism. (Wikipedia) Cardiolipin biosynthesis occurs mainly in the mitochondria, but there also exists an alternative synthesis route for CDP-diacylglycerol that takes place in the endoplasmic reticulum. This second route may supplement this pathway. All membrane-localized enzymes are coloured dark green in the image. First, dihydroxyacetone phosphate (or glycerone phosphate) from glycolysis is used by the cytosolic enzyme glycerol-3-phosphate dehydrogenase [NAD(+)] to synthesize sn-glycerol 3-phosphate. Second, the mitochondrial outer membrane enzyme glycerol-3-phosphate acyltransferase esterifies an acyl-group to the sn-1 position of sn-glycerol 3-phosphate to form 1-acyl-sn-glycerol 3-phosphate (lysophosphatidic acid or LPA). Third, the enzyme 1-acyl-sn-glycerol-3-phosphate acyltransferase converts LPA into phosphatidic acid (PA or 1,2-diacyl-sn-glycerol 3-phosphate) by esterifying an acyl-group to the sn-2 position of the glycerol backbone. PA is then transferred to the inner mitochondrial membrane to continue cardiolipin synthesis. Fourth, magnesium-dependent phosphatidate cytidylyltransferase catalyzes the conversion of PA into CDP-diacylglycerol. Fifth, CDP-diacylglycerol--glycerol-3-phosphate 3-phosphatidyltransferase synthesizes phosphatidylglycerophosphate (PGP). Sixth, phosphatidylglycerophosphatase and protein-tyrosine phosphatase dephosphorylates PGP to form phosphatidylglycerol (PG). Last, cardiolipin synthase catalyzes the synthesis of cardiolipin by transferring a phosphatidyl group from a second CDP-diacylglycerol to PG. It requires a divalent metal cation cofactor.

Steps:
1. NADH + Dihydroxyacetone phosphate + Hydrogen Ion => NAD + Glycerol 3-phosphate; catalyst: Glycerol-3-phosphate dehydrogenase [NAD(+)], cytoplasmic (GPD1)
2. Gondoyl-CoA + Glycerol 3-phosphate => Coenzyme A + LPA(20:1(11Z)/0:0); catalyst: Dihydroxyacetone phosphate acyltransferase (GNPAT)
3. Linoleoyl-CoA + LPA(20:1(11Z)/0:0) => Coenzyme A + PA(20:1(11Z)/18:2(9Z,12Z)); catalyst: 1-acyl-sn-glycerol-3-phosphate acyltransferase delta (AGPAT4)
4. Transport: PA(20:1(11Z)/18:2(9Z,12Z)) [Mitochondrial Outer Membrane] => PA(20:1(11Z)/18:2(9Z,12Z)) [Mitochondrial Inner Membrane]
5. Cytidine triphosphate + PA(20:1(11Z)/18:2(9Z,12Z)) => CDP-DG(20:1(11Z)/18:2(9Z,12Z)) + Pyrophosphate; catalyst: Phosphatidate cytidylyltransferase 2 (CDS2); EC 2.7.7.41
6. CDP-DG(20:1(11Z)/18:2(9Z,12Z)) + Glycerol 3-phosphate => Cytidine monophosphate + PGP(20:1(11Z)/18:2(9Z,12Z)); catalyst: CDP-diacylglycerol--glycerol-3-phosphate 3-phosphatidyltransferase, mitochondrial (PGS1); EC 2.7.8.5
7. Water + PGP(20:1(11Z)/18:2(9Z,12Z)) => PG(20:1(11Z)/18:2(9Z,12Z)) + Phosphate; catalyst: Protein tyrosine phosphatase, mitochondrial 1 (PTPMT1)
8. CDP-DG(18:1(11Z)/18:1(9Z)) + PG(20:1(11Z)/18:2(9Z,12Z)) => Cytidine monophosphate + CL(20:1(11Z)/18:2(9Z,12Z)/18:1(11Z)/18:1(9Z)); catalyst: CRLS1 protein (CRLS1)

Linked pathways:
Glycolysis via Dihydroxyacetone phosphate

Proteins:
Glycerol-3-phosphate dehydrogenase [NAD(+)], cytoplasmic (GPD1, Q5EA88); Phosphatidate cytidylyltransferase 2 (CDS2, A0JNC1); Dihydroxyacetone phosphate acyltransferase (GNPAT, A4IF87); CDP-diacylglycerol--glycerol-3-phosphate 3-phosphatidyltransferase, mitochondrial (PGS1, Q2KJ28); CRLS1 protein (CRLS1, A5PJS7); Protein tyrosine phosphatase, mitochondrial 1 (PTPMT1, Q2NKZ7); 1-acyl-sn-glycerol-3-phosphate acyltransferase delta (AGPAT4, Q5E9R2)

Metabolites:
CDP-DG(18:1(11Z)/18:1(9Z)); CDP-DG(20:1(11Z)/18:2(9Z,12Z)); CL(20:1(11Z)/18:2(9Z,12Z)/18:1(11Z)/18:1(9Z)); Coenzyme A; Cytidine monophosphate; Cytidine triphosphate; Dihydroxyacetone phosphate; Glycerol 3-phosphate; Gondoyl-CoA; Hydrogen Ion; LPA(20:1(11Z)/0:0); Linoleoyl-CoA; NAD; NADH; PA(20:1(11Z)/18:2(9Z,12Z)); PG(20:1(11Z)/18:2(9Z,12Z)); PGP(20:1(11Z)/18:2(9Z,12Z)); Phosphate; Pyrophosphate; Water